Insect hormone biosynthesis in Corynebacterium glutamicum (strain ATCC 13032 / DSM 20300 / JCM 1318 / LMG 3730 / NCIMB 10025)
Subsystem of Path2Models BMID000000140527, a genome-scale metabolic model of Corynebacterium glutamicum (strain ATCC 13032 / DSM 20300 / JCM 1318 / LMG 3730 / NCIMB 10025). It holds 1 reaction.
The model assigns no subsystems; reactions are grouped by the KEGG pathway of their KEGG reaction, so a group may be only a fragment of its pathway. Arrows are two-way because the pipeline did not curate directions.

- H(+) + (2E,6E)-farnesal + NADPH <=> (2E,6E)-farnesol + NADP(+) in the intracellular. 2-trans,6-trans-farnesol:NADP+ 1-oxidoreductase (EC 1.1.1.216), no gene assigned.